One subsystem of SRR9274972.asm1 (Gibbons-Lab/2021_microbiome_course_data), a genome-scale metabolic model of an organism or community that the file does not name: 13 reactions and 11 genes.
The model file names no subsystems; reactions are grouped by the subsystem or pathway that their identifiers have in BiGG, VMH, KEGG or MetaCyc, so a group may be only a fragment of its pathway.

1. Phosphoribosylpyrophosphate synthetase, EC 2.7.6.1
   ATP + Alpha-D-Ribose 5-phosphate ⇌ AMP + H+ + 5-Phospho-alpha-D-ribose 1-diphosphate  (cytosol)
   Genes: k141_15_2 or k141_26_79
   MetaNetX MNXR103215

2. ATP phosphoribosyltransferase, EC 2.4.2.17
   ATP + 5-Phospho-alpha-D-ribose 1-diphosphate → Diphosphate + 1-(5-Phosphoribosyl)-ATP  (cytosol)
   Genes: k141_14_187
   Rhea 18473, 18474; KEGG R01071; MetaNetX MNXR96132

3. Phosphoribosyl-ATP pyrophosphatase, EC 3.6.1.31
   H2O + 1-(5-Phosphoribosyl)-ATP → H+ + Diphosphate + 1-(5-Phosphoribosyl)-AMP  (cytosol)
   Genes: k141_14_180 or k141_14_186 or k141_15_256
   Rhea 22828, 22829; KEGG R04035; MetaNetX MNXR103155

4. Phosphoribosyl-AMP cyclohydrolase, EC 3.5.4.19
   H2O + 1-(5-Phosphoribosyl)-AMP → 1-(5-Phosphoribosyl)-5-[(5-phosphoribosylamino)methylideneamino]imidazole-4-carboxamide  (cytosol)
   Genes: k141_14_180 or k141_15_256
   Rhea 20049, 20050; KEGG R04037; MetaNetX MNXR103154

5. 1-(5-phosphoribosyl)-5-[(5-phosphoribosylamino)methylideneamino)imidazole-4-carboxamide isomerase, EC 5.3.1.16
   1-(5-Phosphoribosyl)-5-[(5-phosphoribosylamino)methylideneamino]imidazole-4-carboxamide ⇌ 5-[(5-phospho-1-deoxyribulos-1-ylamino)methylideneamino]-1-(5-phosphoribosyl)imidazole-4-carboxamide  (cytosol)
   Genes: k141_14_179 or k141_15_251
   Rhea 15469, 15470; KEGG R04640; MetaNetX MNXR103169

6. Imidazole-glycerol-3-phosphate synthase, EC 2.4.2.-, 4.1.3.-
   L-Glutamine + 5-[(5-phospho-1-deoxyribulos-1-ylamino)methylideneamino]-1-(5-phosphoribosyl)imidazole-4-carboxamide → 5-Amino-1-(5-Phospho-D-ribosyl)imidazole-4-carboxamide + D-erythro-1-(Imidazol-4-yl)glycerol 3-phosphate + L-Glutamate + H+  (cytosol)
   Genes: k141_14_179 or (k141_14_179 and k141_15_252)
   Rhea 24793, 24794; KEGG R04558; MetaNetX MNXR100811

7. Imidazoleglycerol-phosphate dehydratase, EC 4.2.1.19
   D-erythro-1-(Imidazol-4-yl)glycerol 3-phosphate → H2O + 3-(Imidazol-4-yl)-2-oxopropyl phosphate  (cytosol)
   Genes: k141_15_254
   Rhea 11040, 11041; KEGG R03457; MetaNetX MNXR100813

8. Histidinol-phosphate transaminase, EC 2.6.1.9
   L-Glutamate + 3-(Imidazol-4-yl)-2-oxopropyl phosphate → 2-Oxoglutarate + L-Histidinol phosphate  (cytosol)
   Genes: k141_15_255
   Rhea 23744, 23745; KEGG R03243; MetaNetX MNXR95852

9. Histidinol-phosphatase, EC 3.1.3.15
   H2O + L-Histidinol phosphate → L-Histidinol + Phosphate  (cytosol)
   Genes: k141_15_254
   Rhea 14465, 14466; KEGG R03013; MetaNetX MNXR100642

10. Histidinol dehydrogenase, cytosol, EC 1.1.1.23
   H2O + L-Histidinol + 2 Nicotinamide adenine dinucleotide → 3 H+ + L-Histidine + 2 Nicotinamide adenine dinucleotide - reduced  (cytosol)
   Genes: k141_15_256
   Rhea 20641, 20642; KEGG R01158; MetaNetX MNXR100587

11. Histidinol dehydrogenase, EC 1.1.1.23
   H2O + L-Histidinol + 2 Nicotinamide adenine dinucleotide → 3 H+ + L-Histidine + 2 Nicotinamide adenine dinucleotide - reduced  (cytosol)
   Genes: k141_15_256
   Rhea 20641, 20642; KEGG R01158; MetaNetX MNXR100587

12. Histidinol dehydrogenase step (Histidinal forming)
   L-Histidinol + Nicotinamide adenine dinucleotide ⇌ H+ + L-histidinal + Nicotinamide adenine dinucleotide - reduced  (cytosol)
   Genes: k141_15_256

13. Histidinol dehydrogenase (histidine forming)
   H2O + L-histidinal + Nicotinamide adenine dinucleotide → 2 H+ + L-Histidine + Nicotinamide adenine dinucleotide - reduced  (cytosol)
   Genes: k141_15_256

Subsystem: Histidine metabolism